pyrimidine deoxyribonucleotides biosynthesis from CTP in an organism or community that the file does not name
Subsystem of filtered-Reactions.tbl (DriesClose/Validation-PaRMMoSaHN), a genome-scale metabolic model of an organism or community that the file does not name. It holds 32 reactions and 24 genes.

1. ATP phosphohydrolase (protein-secreting) (rxn00062_c0), EC 7.1.2.2, 3.6.3.14
   H2O + ATP -> Phosphate + H+ + ADP  (cytosol)
   Genes: (KDHFCO_10065 and KDHFCO_10075) or KDHFCO_01420 or KDHFCO_01425 or KDHFCO_01725 or KDHFCO_01730 or KDHFCO_06260 or KDHFCO_06265 or KDHFCO_06510 or KDHFCO_08035 or KDHFCO_08250 or KDHFCO_08415 or KDHFCO_09605 or KDHFCO_09630 or KDHFCO_09810 or KDHFCO_09815 or KDHFCO_10050 or KDHFCO_10265
   KEGG R00086; MetaNetX MNXR96131

2. UDP phosphohydrolase (rxn00116_c0), EC 3.6.1.6
   H2O + UDP -> Phosphate + 2 H+ + UMP  (cytosol)
   Genes: KDHFCO_08035
   KEGG R00155; MetaNetX MNXR101931

3. UTP phosphohydrolase (rxn00120_c0), EC 3.6.1.15
   H2O + UTP -> Phosphate + H+ + UDP  (cytosol)
   Genes: KDHFCO_08035
   KEGG R00159; MetaNetX MNXR101933

4. GDP phosphohydrolase (rxn00236_c0), EC 3.6.1.6
   H2O + GDP -> Phosphate + 2 H+ + GMP  (cytosol)
   Genes: KDHFCO_08035
   KEGG R00328; MetaNetX MNXR101928

5. GTP phosphohydrolase (vesicle-releasing) (rxn00241_c0), EC 3.6.1.15
   H2O + GTP -> Phosphate + H+ + GDP  (cytosol)
   Genes: KDHFCO_08035
   KEGG R00335; MetaNetX MNXR102043

6. CTP phosphohydrolase (rxn00408_c0), EC 3.6.1.15
   H2O + CTP -> Phosphate + H+ + CDP  (cytosol)
   Genes: KDHFCO_08035
   KEGG R00569; MetaNetX MNXR102045

7. CDP phosphohydrolase (rxn00366_c0), EC 3.6.1.6
   H2O + CDP -> Phosphate + 2 H+ + CMP  (cytosol)
   Genes: KDHFCO_08035
   KEGG R00514; MetaNetX MNXR96559

8. 2'-Deoxycytidine diphosphate:oxidized-thioredoxin 2'-oxidoreductase (rxn06076_c0), EC 1.17.4.1
   CDP + trdrd -> H2O + dCDP + trdox  (cytosol)
   Genes: KDHFCO_08005 and KDHFCO_08010
   KEGG R02024; MetaNetX MNXR104064

9. dCDP nucleotidohydrolase (rxn01221_c0), EC 3.6.1.6
   H2O + dCDP -> Phosphate + 2 H+ + dCMP  (cytosol)
   Genes: KDHFCO_08035
   KEGG R01667; MetaNetX MNXR101930

10. dCMP aminohydrolase (rxn01217_c0), EC 3.5.4.12
   H2O + H+ + dCMP -> NH3 + dUMP  (cytosol)
   Genes: KDHFCO_07395
   KEGG R01663; MetaNetX MNXR97185

11. ATP:dUMP phosphotransferase (rxn01517_c0), EC 2.7.4.12, 2.7.4.13, 2.7.4.9
   H+ + ATP + dUMP <-> ADP + dUDP  (cytosol)
   Genes: KDHFCO_02175
   KEGG R02098; MetaNetX MNXR105160

12. 5,10-Methylenetetrahydrofolate:dUMP C-methyltransferase (rxn01520_c0), EC 2.1.1.45
   5-10-Methylenetetrahydrofolate + dUMP -> Dihydrofolate + dTMP  (cytosol)
   Genes: KDHFCO_05035
   KEGG R02101; MetaNetX MNXR104889

13. ATP:dTMP phosphotransferase (rxn01513_c0), EC 2.7.4.12, 2.7.4.13, 2.7.4.9
   H+ + ATP + dTMP <-> ADP + dTDP  (cytosol)
   Genes: KDHFCO_02175 or KDHFCO_11165
   KEGG R02094; MetaNetX MNXR97804

14. dTDP phosphohydrolase (rxn01511_c0), EC 3.6.1.6
   H2O + dTDP -> Phosphate + 2 H+ + dTMP  (cytosol)
   Genes: KDHFCO_08035
   KEGG R02092; MetaNetX MNXR97807

15. TMDSf (rxn11007_c0), EC 2.1.1.45
   5-10-Methylenetetrahydrofolate + dUMP + FMNH2 <-> H+ + FMN + Tetrahydrofolate + dTMP  (cytosol)
   Genes: KDHFCO_05035

16. 2'-Deoxyribonucleoside diphosphate:oxidized-thioredoxin 2'-oxidoreductase (rxn06641_c0), EC 1.17.4.1
   H2O + trdox + 2'-Deoxyribonucleoside diphosphate <-> trdrd + Ribonucleoside diphosphate  (cytosol)
   Genes: KDHFCO_08005 and KDHFCO_08010
   KEGG R04294; MetaNetX MNXR108790

17. 2'-Deoxyadenosine 5'-diphosphate:oxidized-thioredoxin 2'-oxidoreductase (rxn05231_c0), EC 1.17.4.1
   ADP + trdrd -> H2O + dADP + trdox  (cytosol)
   Genes: KDHFCO_08005 and KDHFCO_08010
   KEGG R02017; MetaNetX MNXR104060

18. 2'-Deoxyguanosine 5'-diphosphate:oxidized-thioredoxin 2'-oxidoreductase (rxn05233_c0), EC 1.17.4.1
   GDP + trdrd -> H2O + dGDP + trdox  (cytosol)
   Genes: KDHFCO_08005 and KDHFCO_08010
   KEGG R02019; MetaNetX MNXR104062

19. NDPase (rxn09517_c0), EC 3.6.1.6
   H2O + dGDP -> Phosphate + 2 H+ + dGMP  (cytosol)
   Genes: KDHFCO_08035
   MetaNetX MNXR101929

20. 2'-Deoxyuridine 5'-diphosphate:oxidized-thioredoxin 2'-oxidoreductase (rxn06075_c0), EC 1.17.4.1
   UDP + trdrd -> H2O + dUDP + trdox  (cytosol)
   Genes: KDHFCO_08005 and KDHFCO_08010
   KEGG R02018; MetaNetX MNXR104066

21. Thiamin diphosphate phosphohydrolase (rxn00436_c0), EC 3.6.1.15
   H2O + TPP -> Phosphate + 2 H+ + Thiamine phosphate  (cytosol)
   Genes: KDHFCO_08035
   KEGG R00615; MetaNetX MNXR104756

22. ITP phosphohydrolase (rxn00513_c0), EC 3.6.1.15
   H2O + ITP -> Phosphate + H+ + IDP  (cytosol)
   Genes: KDHFCO_08035
   KEGG R00719; MetaNetX MNXR100892

23. IDP phosphohydrolase (rxn00706_c0), EC 3.6.1.6
   H2O + IDP -> Phosphate + 2 H+ + IMP  (cytosol)
   Genes: KDHFCO_08035
   KEGG R00961; MetaNetX MNXR100807

24. NTP phosphohydrolase (rxn01666_c0), EC 3.6.1.15
   H2O + NTP -> Phosphate + H+ + NDP  (cytosol)
   Genes: KDHFCO_08035
   KEGG R02319; MetaNetX MNXR107440

25. dUTP nucleotidohydrolase (rxn01677_c0), EC 3.6.1.15
   H2O + dUTP -> Phosphate + H+ + dUDP  (cytosol)
   Genes: KDHFCO_08035
   KEGG R02330; MetaNetX MNXR102047

26. nucleoside-triphosphatase (dITP) (rxn09011_c0), EC 3.6.1.15
   H2O + dITP -> Phosphate + H+ + dIDP  (cytosol)
   Genes: KDHFCO_08035

27. nucleoside-triphosphatase (XTP) (rxn09012_c0), EC 3.6.1.15
   H2O + XTP -> Phosphate + H+ + XDP  (cytosol)
   Genes: KDHFCO_08035
   MetaNetX MNXR102041

28. nucleoside triphosphate phosphohydrolase (rxn09516_c0), EC 3.6.1.15
   H2O + dGTP -> Phosphate + H+ + dGDP  (cytosol)
   Genes: KDHFCO_08035
   MetaNetX MNXR102044

29. dCMP deaminase (CMP) (rxn10054_c0), EC 3.5.4.12
   H2O + H+ + CMP -> NH3 + UMP  (cytosol)
   Genes: KDHFCO_07395

30. nucleoside triphosphate phosphohydrolase (rxn10583_c0), EC 3.6.1.15
   H2O + dATP -> Phosphate + H+ + dADP  (cytosol)
   Genes: KDHFCO_08035
   MetaNetX MNXR102042

31. nucleoside triphosphate phosphohydrolase (rxn10584_c0), EC 3.6.1.15
   H2O + dCTP -> Phosphate + H+ + dCDP  (cytosol)
   Genes: KDHFCO_08035
   MetaNetX MNXR102046

32. NUCLEOSIDE-TRIPHOSPHATASE-RXN (rxn38189_c0), EC 3.6.1.15
   H2O + TTP -> Phosphate + H+ + dTDP  (cytosol)
   Genes: KDHFCO_08035